One subsystem of 400673.7 (emmamglass/PATHGENN), a genome-scale metabolic model of Legionella pneumophila str. Corby: 4 reactions and 3 genes.
The model file names no subsystems; reactions are grouped by the subsystem or pathway that their identifiers have in BiGG, VMH, KEGG or MetaCyc, so a group may be only a fragment of its pathway.
Identifiers like ppsc:EHS13_09180 are KEGG genes, often of other species, which seem to stand in for this genome's matching genes.

reaction | equation | compartment | EC | gene rule | PMID
D-xylose:NADP+ 1-oxidoreductase | beta-D-Xylose + NADP ⇌ D-Xylonolactone + NADPH + H+ | cytosol | 1.1.1.179 | ppsc:EHS13_09180 | -
D-xylose:NAD+ 1-oxidoreductase | NAD + beta-D-Xylose ⇌ NADH + H+ + D-Xylonolactone | cytosol | 1.1.1.121 | ppsc:EHS13_09180 | -
2,5-dioxopentanoate:NADP+ 5-oxidoreductase | 2,5-Dioxopentanoate + H2O + NADP ⇌ NADPH + 2-Oxoglutarate + 2 H+ | cytosol | 1.2.1.26, 1.2.1.3 | bxe:Bxe_A0172 or lpf:lpl1304 | -
UTP:alpha-D-glucose-1-phosphate uridylyltransferase | UTP + Glucose-1-phosphate → PPi + UDP-glucose | cytosol | 2.7.7.9 | - | -

Genes: ppsc:EHS13_09180, bxe:Bxe_A0172, lpf:lpl1304

Subsystem: Pentose and glucuronate interconversions